Glyoxylate Metabolism in an organism or community that the file does not name
Subsystem of SRR9220216.asm1 (Gibbons-Lab/2021_microbiome_course_data), a genome-scale metabolic model of an organism or community that the file does not name. It holds 6 reactions and 12 genes.
The model file names no subsystems; reactions are grouped by the subsystem or pathway that their identifiers have in BiGG, VMH, KEGG or MetaCyc, so a group may be only a fragment of its pathway.

1. 4HGLSD, EC 1.2.1.88
   L 4 Hydroxyglutamate semialdehyde + H2O + NAD+ <-> L erythro 4 Hydroxyglutamate + 2 H+ + NADH  (cytosol)
   Genes: k141_230_120

2. Dehydroglycine Hydratase (DHGLYH)
   Dehydroglycine + H2O + H+ -> Glyoxylate + Ammonium  (cytosol)
   Genes: none (spontaneous)

3. Glyoxalate carboligase (GLXCL), EC 4.1.1.47
   2 Glyoxylate + H+ -> 2-Hydroxy-3-oxopropanoate + CO2  (cytosol)
   Genes: k141_148_3 or k141_44_7

4. Glycolate dehydrogenase (NAD) (GLYCLTDx), EC 1.1.1.26, 1.1.1.29, 1.1.1.79
   Glyoxylate + H+ + NADH -> Glycolate + NAD+  (cytosol)
   Genes: k141_217_27 or k141_230_111 or k141_234_20 or k141_271_62 or (k141_42_44 and k141_42_45) or (k141_42_44 and k141_42_45 and k141_42_46)

5. Glycolate dehydrogenase (NADP) (GLYCLTDy), EC 1.1.1.79
   Glyoxylate + H+ + NADPH -> Glycolate + NADP+  (cytosol)
   Genes: k141_230_111 or k141_234_20

6. Glycerate kinase (GLYCK), EC 2.7.1.31
   ATP + (R)-Glycerate -> 3-Phospho-D-glycerate + ADP + H+  (cytosol)
   Genes: k141_217_26 or k141_44_1